One subsystem of filtered-Reactions.tbl (DriesClose/Validation-PaRMMoSaHN), a genome-scale metabolic model of an organism or community that the file does not name: 21 reactions and 10 genes.

- 2-Oxoglutarate + L-Leucine <=> L-Glutamate + 4MOP in the cytosol. L-Leucine:2-oxoglutarate aminotransferase (EC 2.6.1.42), encoded by NOEMGP_12645.
- 2-Oxoglutarate + L-Valine <=> L-Glutamate + 3-Methyl-2-oxobutanoate in the cytosol. L-Valine:2-oxoglutarate aminotransferase (EC 2.6.1.42), encoded by NOEMGP_12645.
- 2-Oxoglutarate + L-Isoleucine <=> L-Glutamate + 3MOP in the cytosol. L-Isoleucine:2-oxoglutarate aminotransferase (EC 2.6.1.42), encoded by NOEMGP_12645.
- NADP + (2R)-2,3-dihydroxy-3-methylbutanoate <=> H+ + NADPH + (2S)-2-hydroxy-2-methyl-3-oxobutanoate in the cytosol. (R)-2,3-Dihydroxy-3-methylbutanoate:NADP+ oxidoreductase (isomerizing) (EC 1.1.1.86, 1.1.1.89), encoded by NOEMGP_05720.
- TPP + (2S)-2-hydroxy-2-methyl-3-oxobutanoate <=> Pyruvate + 2-Hydroxyethyl-ThPP in the cytosol. (S)-2-Acetolactate pyruvate-lyase (carboxylating) (EC 2.2.1.6, 4.1.3.18), encoded by NOEMGP_08395 or NOEMGP_08555 or NOEMGP_13020 or NOEMGP_13055 or NOEMGP_20030 or NOEMGP_21700.
- 2 Pyruvate + H+ => CO2 + ALCTT in the cytosol. pyruvate:pyruvate acetaldehydetransferase (decarboxylating) (EC 2.2.1.6, 4.1.3.18), encoded by NOEMGP_08395 or NOEMGP_08555 or NOEMGP_13020 or NOEMGP_13055 or NOEMGP_20030 or NOEMGP_21700.
- ALCTT + TPP <=> Pyruvate + 2-Hydroxyethyl-ThPP in the cytosol. 2-Acetolactate pyruvate-lyase (carboxylating) (EC 2.2.1.6, 4.1.3.18), encoded by NOEMGP_08395 or NOEMGP_08555 or NOEMGP_13020 or NOEMGP_13055 or NOEMGP_20030 or NOEMGP_21700.
- Pyruvate + H+ + TPP => CO2 + 2-Hydroxyethyl-ThPP in the cytosol. pyruvate:thiamin diphosphate acetaldehydetransferase (decarboxylating) (EC 2.2.1.6, 4.1.3.18), encoded by NOEMGP_08395 or NOEMGP_08555 or NOEMGP_13020 or NOEMGP_13055 or NOEMGP_20030 or NOEMGP_21700.
- 2-Hydroxyethyl-ThPP + 2-Oxobutyrate <=> TPP + 2-Aceto-2-hydroxybutanoate in the cytosol. (S)-2-Aceto-2-hydroxybutanoate pyruvate-lyase (carboxylating) (EC 2.2.1.6, 4.1.3.18), encoded by NOEMGP_08395 or NOEMGP_08555 or NOEMGP_13020 or NOEMGP_13055 or NOEMGP_20030 or NOEMGP_21700.
- 2-Aceto-2-hydroxybutanoate <=> (R)-3-Hydroxy-3-methyl-2-oxopentanoate in the cytosol. (S)-2-Aceto-2-hydroxybutanoate:NADP+ oxidoreductase (isomerizing) (EC 1.1.1.86, 1.1.1.89), encoded by NOEMGP_05720.
- NADP + 2,3-Dihydroxy-3-methylvalerate <=> H+ + NADPH + (R)-3-Hydroxy-3-methyl-2-oxopentanoate in the cytosol. (R)-2,3-Dihydroxy-3-methylpentanoate:NADP+ oxidoreductase (isomerizing) (EC 1.1.1.86, 1.1.1.89), encoded by NOEMGP_05720.
- H+ + NADPH + 2-Aceto-2-hydroxybutanoate <=> NADP + 2,3-Dihydroxy-3-methylvalerate in the cytosol. ketol-acid reductoisomerase (2-Acetolactate) (EC 1.1.1.86, 1.1.1.89), encoded by NOEMGP_05720.
- 2,3-Dihydroxy-3-methylvalerate => H2O + 3MOP in the cytosol. (R)-2,3-Dihydroxy-3-methylpentanoate hydro-lyase (EC 4.2.1.9), encoded by NOEMGP_08400 or NOEMGP_12845.
- 2,3-Dihydroxy-3-methylvalerate => H2O + (R)-2-Oxo-3-methylpentanoate in the cytosol. dihydroxy-acid dehydratase (2,3-dihydroxy-3-methylpentanoate) (EC 4.2.1.9), encoded by NOEMGP_08400 or NOEMGP_12845.
- Pyruvate + H+ + 2-Oxobutyrate => CO2 + 2-Aceto-2-hydroxybutanoate in the cytosol. pyruvate:2-oxobutanoate acetaldehydetransferase (decarboxylating) (EC 2.2.1.6, 4.1.3.18), encoded by NOEMGP_08395 or NOEMGP_08555 or NOEMGP_13020 or NOEMGP_13055 or NOEMGP_20030 or NOEMGP_21700.
- 2 Pyruvate + H+ => CO2 + (2S)-2-hydroxy-2-methyl-3-oxobutanoate in the cytosol. pyruvate:pyruvate acetaldehydetransferase (decarboxylating) (EC 2.2.1.6, 4.1.3.18), encoded by NOEMGP_08395 or NOEMGP_08555 or NOEMGP_13020 or NOEMGP_13055 or NOEMGP_20030 or NOEMGP_21700.
- (2S)-2-hydroxy-2-methyl-3-oxobutanoate <=> 2-Oxo-3-hydroxyisovalerate in the cytosol. (S)-2-Acetolactate methylmutase (EC 1.1.1.86, 1.1.1.89), encoded by NOEMGP_05720.
- NADP + 2,3-Dihydroxy-isovalerate <=> H+ + NADPH + 2-Oxo-3-hydroxyisovalerate in the cytosol. (R)-2,3-Dihydroxy-3-methylbutanoate:NADP+ oxidoreductase (isomerizing) (EC 1.1.1.86, 1.1.1.89), encoded by NOEMGP_05720.
- ALCTT + H+ + NADPH => NADP + 2,3-Dihydroxy-isovalerate in the cytosol. 2,3-Dihydroxy-3-methylbutanoate:NADP+ oxidoreductase (isomerizing) (EC 1.1.1.86, 1.1.1.89), encoded by NOEMGP_05720.
- 2,3-Dihydroxy-isovalerate => H2O + 3-Methyl-2-oxobutanoate in the cytosol. 2,3-Dihydroxy-3-methylbutanoate hydro-lyase (EC 4.2.1.9), encoded by NOEMGP_08400 or NOEMGP_12845.
- (2R)-2,3-dihydroxy-3-methylbutanoate => H2O + 3-Methyl-2-oxobutanoate in the cytosol. (R)-2,3-Dihydroxy-3-methylbutanoate hydro-lyase (EC 4.2.1.9), encoded by NOEMGP_08400 or NOEMGP_12845.

Subsystem: L-isoleucine biosynthesis III